L_lactis_NZ9000 (DriesClose/Validation-PaRMMoSaHN): ubiquinol-10 biosynthesis (prokaryotic)
Organism: an organism or community that the file does not name
4 reactions and 1 gene.

reaction | equation | compartment | EC | gene rule | PMID
rxn03391_c0: rxn03391 | S-Adenosyl-L-methionine + 2-Hexaprenyl-6-methoxy-1,4-benzoquinone → H+ + S-Adenosyl-homocysteine + 2-Hexaprenyl-3-methyl-6-methoxy-1,4-benzoquinone | cytosol | 2.1.1.201 | KDHFCO_03975 | -
rxn03397_c0 | S-Adenosyl-L-methionine + 2-Octaprenyl-6-methoxy-1,4-benzoquinone → H+ + S-Adenosyl-homocysteine + 2-Octaprenyl-3-methyl-6-methoxy-1,4-benzoquinone | cytosol | 2.1.1.201 | KDHFCO_03975 | -
rxn09039_c0: 2-Octaprenyl-6-methoxy-benzoquinol methylase | S-Adenosyl-L-methionine + 2-Octaprenyl-6-methoxy-1,4-benzoquinol → H+ + S-Adenosyl-homocysteine + 2-Octaprenyl3-methyl-6-methoxy- 1,4-benzoquinol | cytosol | 2.1.1.201 | KDHFCO_03975 | -
rxn15783_c0: R08774 | S-Adenosyl-L-methionine + 2-Polyprenyl-6-methoxy-1,4-benzoquinone → H+ + S-Adenosyl-homocysteine + 2-Polyprenyl-3-methyl-6-methoxy-1,4-benzoquinone | cytosol | 2.1.1.201 | KDHFCO_03975 | -